Reactions with no subsystem in Helicobacter pylori Hp H 16
Subsystem of AGORA2 Helicobacter pylori Hp H 16, a genome-scale metabolic model of Helicobacter pylori Hp H 16, version 2.01. It holds 1 reaction.

reaction | equation | compartment | EC | gene rule | PMID
bio1 | 0.0030965 10-Formyltetrahydrofolate + 0.0030965 2-Demethylmenaquinone 8 + 0.0030965 5-Methyltetrahydrofolate + 0.0030965 acyl carrier protein + 0.025011 Peptidoglycan polymer (n subunits) + 0.0030965 Adenosylcobalamin + 0.42793 L-alanine + 0.0030965 S-Adenosyl-L-methionine + 0.2467 L-arginine + 0.20083 L-asparagine + 0.20083 L-aspartate + 40.1102 ATP + 0.0030965 calcium(2+) + 0.0030965 Chloride + 0.010648 cardiolipin (tetraoctadecanoyl, n-C18:0) + 0.010648 cardiolipin (14-methyl-hexadecanoyl, anteiso-C17) + 0.010648 cardiolipin (15-methyl-hexadecanoyl, iso-C17) + 0.0030965 Coenzyme A + 0.0030965 Co2+ + 0.025011 core oligosaccharide lipid A + 0.084104 CTP + 0.0030965 Cu2+ + 0.076147 L-cysteine + 0.019547 dATP + 0.012497 dCTP + 0.012497 dGTP + DNA replication + 0.02504 dTDP-L-rhamnose + 0.019547 dTTP + 0.0030965 Flavin adenine dinucleotide oxidized + 0.0030965 Fe2+ + 0.0030965 Fe3+ + 0.21909 L-glutamine + 0.21909 L-glutamate + 0.50987 Glycine + 0.0030965 Reduced glutathione + 0.13541 GTP + 35.5403 Water + 0.079264 L-histidine + 0.2418 L-isoleucine + 0.0030965 potassium + 0.02504 KDO(2)-lipid IV(A) with laurate + 0.37539 L-leucine + 0.28544 L-lysine + 0.1278 L-methionine + 0.0030965 magnesium + 0.0030965 Mn2+ + 0.0030965 Menaquinone 8 + 0.0030965 Nicotinamide adenine dinucleotide + 0.0030965 Nicotinamide adenine dinucleotide phosphate + 0.010648 phosphatidylethanolamine (dioctadecanoyl, n-C18:0) + 0.010648 Phosphatidylethanolamine (14-methyl-hexadecanoyl, anteiso-C17) + 0.010648 Phosphatidylethanolamine (15-methyl-hexadecanoyl, iso-C17) + 0.010648 Phosphatidylglycerol (dioctadecanoyl, n-C18:0) + 0.010648 Phosphatidylglycerol (14-methyl-hexadecanoyl, anteiso-C17) + 0.010648 Phosphatidylglycerol (15-methyl-hexadecanoyl, iso-C17) + 0.15452 L-phenylalanine + 0.0030965 Protoheme + 0.18435 L-proline + Protein biosynthesis + 0.0030965 Putrescine + 0.0030965 Pyridoxal 5-phosphate + 0.0030965 Ubiquinone-8 + 0.0030965 Riboflavin + RNA transcription + 0.17946 L-serine + 0.0030965 Siroheme + 0.0030965 sulfate + 0.0030965 Spermidine + 0.0030965 5,6,7,8-Tetrahydrofolate + 0.0030965 Thiamine diphosphate + 0.21107 L-threonine + 0.047202 L-tryptophan + 0.12068 L-tyrosine + 0.025011 Undecaprenyl diphosphate + 0.090832 UTP + 0.35223 L-valine + 0.0030965 Zinc -> 0.025011 Peptidoglycan polymer (n-1 subunits) + 40 ADP + 0.0030965 apoprotein + Produced biomass + 0.0030965 Cobinamide + 0.0030965 5,6-Dimethylbenzimidazole + 40 proton + 39.9969 hydrogenphosphate + 0.48461 Diphosphate | cytoplasm | - | - | -